One subsystem of AGORA2 Escherichia coli 99 1753, a genome-scale metabolic model of Escherichia coli 99 1753, version 2.01: 36 reactions and 38 genes.

reaction | equation | compartment | EC | gene rule | PMID
2-Aryl-2-methylmalonate carboxy-lyase | 2-Aryl-2-methylmalonate + H+ ⇌ 2-Arylpropionate + CO2 | cytosol | - | BB95_RS09390 or WP_001283490.1 | -
alcophosphamide:NAD+ oxidoreductase | Aldophosphamide + H+ + NADH ⇌ Alcophosphamide + NAD+ | cytosol | - | BB95_RS00575 or BB95_RS14410 or BB95_RS21190 or BB95_RS03955 or BB95_RS15590 | -
2-carboxybenzaldehyde dehydrogenase | H2O + NAD+ + o-Formylbenzoic acid ⇌ 2 H+ + NADH + Phthalate | cytosol | - | BB95_RS04820 or WP_000799956.1 | -
Cyclohexylamine:oxygen oxidoreductase (deaminating) | Cyclohexylamine + H2O + O2 → Cyclohexanone + Hydrogen peroxide + Ammonium | cytosol | - | WP_001094279.1 or BB95_RS08470 | -
(1-Hydroxycyclohexan-1-yl)acetyl-CoA cyclohexanone-lyase | (1-Hydroxycyclohexan-1-yl)acetyl-CoA ⇌ Acetyl-CoA + Cyclohexanone + H+ | cytosol | - | WP_001013510.1 or BB95_RS21045 | -
cyclohexane-1,2-dione acylhydrolase (decyclizing) | 6-Oxohexanoate + H+ ⇌ Cyclohexan-1,2-dione + H2O | cytosol | - | BB95_RS10760 | -
cis-2-Chloro-4-carboxymethylenebut-2-en-1,4-olide cis-trans-isomerase | cis-2-Chlorodienelactone ⇌ trans-2-Chlorodienelactone | cytosol | - | BB95_RS10765 or WP_000781198.1 | -
cis-3-Chloro-2-propene-1-ol:NAD+ oxidoreductase | cis-3-Chloro-2-propene-1-ol + NAD+ ⇌ cis-3-Chloroallyl aldehyde + H+ + NADH | cytosol | - | BB95_RS21190 or BB95_RS03955 or BB95_RS14410 or BB95_RS15590 or BB95_RS00575 | -
Cephalosporin-C acetylhdrolase | Cephalosporin C + H2O ⇌ Acetate + Deacetylcephalosporin C + H+ | cytosol | - | WP_001301462.1 | -
Dichloromethane chloride-lyase (chloride-hydrolysing) | Dichloromethane + H2O ⇌ 2 Hydrochloric Acid + formaldehyde | cytosol | - | WP_000281680.1 or BB95_RS02830 | -
formaldehyde:NAD+ oxidoreductase (mycothiol-formylating) | formaldehyde + Mycothiol + NAD+ ⇌ H+ + NADH + S-Formylmycothiol | cytosol | - | BB95_RS04820 or WP_000799956.1 | -
5,6-dihydro-5-fluorouracil amidohydrolase | 5,6-Dihydro-5-fluorouracil + H2O ⇌ alpha-Fluoro-beta-ureidopropionic acid + H+ | cytosol | - | BB95_RS01010 | -
5-deoxy-5-fluorocytidine aminohydrolase | 5-Deoxy-5-fluorocytidine + H2O + H+ ⇌ 5-Deoxy-5-fluorouridine + Ammonium | cytosol | - | BB95_RS20155 | -
N-Formimino-L-aspartate iminohydrolase | H2O + N-Formimino-L-aspartate ⇌ N-Formyl-L-aspartate + Ammonium | cytosol | - | BB95_RS20220 | -
ATP:5-fluorodeoxyuridine 5-phosphotransferase | 5-Fluorodeoxyuridine + ATP ⇌ 5-Fluorodeoxyuridine monophosphate + ADP | cytosol | - | WP_001173673.1 | -
ATP:5-fluorouridine 5-phosphotransferase | 5-Fluorouridine + ATP ⇌ 5-Fluorouridine monophosphate + ADP | cytosol | - | WP_000808389.1 or BB95_RS07495 | -
5-fluorouridine monophosphate:diphosphate phospho-alpha-D-ribosyl-transferase | 5-Fluorouracil + H+ + 5-Phospho-alpha-D-ribose 1-diphosphate ⇌ 5-Fluorouridine monophosphate + Diphosphate | cytosol | - | WP_000334221.1 or BB95_RS09865 | -
ATP:guanidinoethyyl-methyl-phosphate phosphotransferase | ATP + Guanidinoethyl methyl phosphate ⇌ ADP + H+ + N-Phosphoguanidinoethyl methyl phosphate | cytosol | - | WP_001688651.1 or BB95_RS08845 | -
4-Hydroxybenzoylformate carboxy-lyase | 4-Hydroxybenzoylformate + H+ ⇌ 4-Hydroxybenzaldehyde (iJN746) + CO2 | cytosol | - | BB95_RS12720 | -
Trichloroethanol:NAD+ Oxidoreductase | Chloral Hydrate + H+ + NADH → Trichloroethanol + H2O + NAD+ | cytosol | 1.1.1.1 | BB95_RS00575 or BB95_RS03955 or BB95_RS21190 or BB95_RS14410 or BB95_RS15590 | -
4-Hydroxymethylsalicylaldehyde: NAD+ Oxidoreductase | 2-Hydroxy-4-hydroxymethyl-benzaldehyde + H2O + NAD+ ⇌ 4-Hydroxymethylsalicylate + 2 H+ + NADH | cytosol | - | WP_000799956.1 or BB95_RS04820 | -
1-Hydroxy-2-naphthaldehyde: NAD+ Oxidoreductase | 1-Hydroxy-2-naphthaldehyde + H2O + NAD+ ⇌ 1-Hydroxy-2-naphthoate + 2 H+ + NADH | cytosol | - | BB95_RS04820 or WP_000799956.1 | -
2-hydroxy-6-oxocyclohexane-1-carbonyl-CoA hydrolase (decyclizing) | 6-Oxo-2-hydroxycyclohexane-1-carboxyl-CoA + H2O ⇌ 3-Hydroxypimelyl-CoA + H+ | cytosol | - | BB95_RS21030 or BB95_RS10675 | -
4-hydroxy-5-phenyltetrahydro-1,3-oxazin-2-one:NAD+ oxidoreductase | 4-Hydroxy-5-phenyltetrahydro-1,3-oxazin-2-one + NAD+ ⇌ 5-Phenyl-1,3-oxazinane-2,4-dione + H+ + NADH | cytosol | - | BB95_RS00575 or BB95_RS14410 or BB95_RS21190 or BB95_RS03955 or BB95_RS15590 | -
3-Isopropylbut-3-enoyl-CoA thioesterase | 3-Isopropylbut-3-enoyl-CoA + H2O ⇌ 3-Isopropylbut-3-enoic acid + CoA + 2 H+ | cytosol | - | BB95_RS10675 or BB95_RS21030 | -
2-Ketocyclohexane-1-carboxyl-CoA Hydrolase | 2-Oxocyclohexane-1-carbonyl-CoA + H2O ⇌ 2 H+ + Pimeloyl-CoA | cytosol | - | BB95_RS21030 or BB95_RS10675 | -
ATP:5-methyldeoxycytidine-5-phosphate phosphotransferase | ATP + Deoxy-5-methylcytidylate ⇌ 5-Methyldeoxycytidine diphosphate + ADP | cytosol | - | WP_000224573.1 | -
3-Methylsalicylaldehyde: NAD+ Oxidoreductase | H2O + 2-Hydroxy-3-methylbenzaldehyde + NAD+ ⇌ 3-Methylsalicylate + 2 H+ + NADH | cytosol | - | BB95_RS04820 or WP_000799956.1 | -
1-Naphthaldehyde: NAD+ Oxidoreductase | 1-Naphthaldehyde + H2O + NAD+ ⇌ alpha-Naphthoic acid + 2 H+ + NADH | cytosol | - | BB95_RS04820 or WP_000799956.1 | -
2-Naphthaldehyde: NAD+ Oxidoreductase | 2-Naphthaldehyde + H2O + NAD+ ⇌ beta-Naphthoic acid + 2 H+ + NADH | cytosol | - | WP_000799956.1 or BB95_RS04820 | -
Penicillin hydrolase | H2O + Penicillin ⇌ H+ + Penicilloic acid | cytosol | - | BB95_RS01010 | -
Penicillin G Hydrolase | H2O + Penicillin G → Benzylpenicilloic acid + H+ | cytosol | - | BB95_RS01010 | -
2-phenyl-1,3-propanediol monocarbamate:NAD+ oxidoreductase | 2-Phenyl-1,3-propanediol monocarbamate + NAD+ ⇌ 3-Carbamoyl-2-phenylpropionaldehyde + H+ + NADH | cytosol | - | BB95_RS00575 or BB95_RS15590 or BB95_RS14410 or BB95_RS21190 or BB95_RS03955 | -
trans-3-Chloro-2-propene-1-ol:NAD+ oxidoreductase | NAD+ + trans-3-Chloro-2-propene-1-ol ⇌ H+ + NADH + trans-3-Chloroallyl aldehyde | cytosol | - | BB95_RS14410 or BB95_RS03955 or BB95_RS21190 or BB95_RS15590 or BB95_RS00575 | -
6-thioinosine 5-monophosphate:NAD+ oxidoreductase | 6-Thioinosine 5-monophosphate + H2O + NAD+ ⇌ 6-Thioxanthine 5-monophosphate + H+ + NADH | cytosol | - | WP_001299507.1 | -
ATP:viomycin O-phosphotransferase | ATP + Viomycin ⇌ ADP + H+ + O-Phosphoviomycin | cytosol | - | BB95_RS17180 or BB95_RS01555 or WP_000024297.1 or WP_000002907.1 | -

Subsystem: Xenobiotics metabolism